D-Alanine metabolism in an organism or community that the file does not name
Subsystem of iQY1018 (faepimnipa/GEMs_bacteria), a genome-scale metabolic model of an organism or community that the file does not name. It holds 3 reactions and 3 genes.
The model file names no subsystems; reactions are grouped by the subsystem or pathway that their identifiers have in BiGG, VMH, KEGG or MetaCyc, so a group may be only a fragment of its pathway.

reaction | equation | compartment | EC | gene rule | PMID
L-Alanine racemase | L-Alanine ⇌ D-Alanine | cytosol | 5.1.1.1 | PST_3651 | -
D-Alanine:2-oxoglutarate aminotransferase | 2-Oxoglutarate + D-Alanine → Pyruvate + D-Glutamate | cytosol | 2.6.1.21 | PST_2537 | -
D-AlanineD-Alanine ligase (ADP-forming) | ATP + 2 D-Alanine → ADP + Phosphate + H+ + Ala-Ala | cytosol | 6.3.2.4 | PST_1084 | -